One subsystem of AGORA2 Streptococcus pneumoniae GA60080, a genome-scale metabolic model of Streptococcus pneumoniae GA60080, version 2.01: 3 reactions and 4 genes.

reaction | equation | compartment | EC | gene rule | PMID
2-Oxobutanoate formate lyase | 2-Oxobutanoate + CoA => Formate + Propanoyl-CoA | cytosol | 2.3.1.54 | CN46_RS04440 or CN46_RS05410 | -
Phosphate acetyltransferase | phosphate + Propanoyl-CoA => CoA + Propanoyl phosphate | cytosol | 2.3.1.8 | CN46_RS08425 | -
Propionate kinase | ADP + Propanoyl phosphate <=> ATP + Propionate | cytosol | 2.7.2.1 | CN46_RS13105 | -

Subsystem: Propanoate metabolism